Pyruvate metabolism in Streptococcus dysgalactiae subsp equisimilis GGS 124
Subsystem of AGORA2 Streptococcus dysgalactiae subsp equisimilis GGS 124, a genome-scale metabolic model of Streptococcus dysgalactiae subsp equisimilis GGS 124, version 2.01. It holds 21 reactions and 38 genes.

reaction | equation | compartment | EC | gene rule | PMID
ACKr: acetate kinase | Acetate + ATP <-> Acetyl phosphate + ADP | cytosol | 2.7.2.1 | SDEG_RS00695 or WP_012766450.1 | -
PTAr: phosphotransacetylase | Acetyl-CoA + phosphate <-> Acetyl phosphate + CoA | cytosol | 2.3.1.8 | SDEG_RS04410 or pta | -
ACTNR: (R)-Acetoin racemase | (R)-Acetoin <-> (S)-Acetoin | cytosol | - | SDEG_RS09470 or WP_003056076.1 | -
ALCD19: alcohol dehydrogenase (glycerol) | D-Glyceraldehyde + H+ + NADH <-> Glycerol + NAD+ | cytosol | 1.1.1.1 | SDEG_RS00315 or SDEG_RS00320 | -
LACL: S lactate acetaldehyde lyase formate forming | L-lactate -> Acetaldehyde + Formate | cytosol | - | SDEG_RS05165 | -
ACALD: acetaldehyde dehydrogenase (acetylating) | Acetaldehyde + CoA + NAD+ <-> Acetyl-CoA + H+ + NADH | cytosol | 1.2.1.10 | SDEG_RS00315 | -
ACCOACL: Acetyl-CoA:carbon-dioxide ligase (ADP-forming) | Acetyl-CoA + Carboxybiotin-carboxyl-carrier protein -> Holocarboxylase (biotin covalent bound to Lys residue of apoC) + Malonyl-CoA | cytosol | 6.4.1.2 | SDEG_RS08805 and SDEG_RS08810 | -
L_LACD: L-Lactate dehydrogenase, irreversible | 2 Ferricytochrome c + L-lactate -> 2 Ferrocytochrome C + 2 H+ + Pyruvate | cytosol | - | SDEG_RS04520 or I6H74_RS06495 | -
LDH_D: D-Lactate Dehydrogenase | D-lactate + NAD+ <-> H+ + NADH + Pyruvate | cytosol | 1.1.1.28 | SDEG_RS04945 or SDEG_RS04945 | -
PFL: pyruvate formate lyase | CoA + Pyruvate -> Acetyl-CoA + Formate | cytosol | 2.3.1.54 | (SDEG_RS09230 or SDEG_RS00855) or (SDEG_RS00825 or SDEG_RS02115) | -
PYROX: pyruvate oxidase | H+ + O2 + phosphate + Pyruvate -> Acetyl phosphate + CO2 + Hydrogen peroxide | cytosol | 1.2.3.3 | WP_012767086.1 or WP_003054306.1 or WP_003061331.1 or SDEG_RS05890 or WP_012767088.1 or SDEG_RS05885 or SDEG_RS05900 or SDEG_RS05895 | -
L_LACD2: L-Lactate dehydrogenase (ubiquinone) | L-lactate + Ubiquinone-8 -> Pyruvate + Ubiquinol-8 | cytosol | 1.1.2.3 | SDEG_RS04520 or I6H74_RS06495 | -
L_LACD3: L-Lactate dehydrogenase (menaquinone) | L-lactate + Menaquinone 8 -> Menaquinol 8 + Pyruvate | cytosol | 1.1.2.3 | I6H74_RS06495 or SDEG_RS04520 | -
ME2: Malic Enzyme (NADP) | L-malate + NADP+ -> CO2 + NADPH + Pyruvate | cytosol | 1.1.1.40 | SDEG_RS04330 | -
PPCr: phosphoenolpyruvate carboxylase, reversible | H+ + Oxaloacetate + phosphate <-> CO2 + H2O + Phosphoenolpyruvate | cytosol | 4.1.1.31 | SDEG_RS03090 or WP_041788880.1 | -
DHAPT: Dihydroxyacetone phosphotransferase | glycerone + Phosphoenolpyruvate -> Dihydroxyacetone phosphate + Pyruvate | cytosol | 2.7.1.121 | SDEG_RS02780 or SDEG_RS02780 or SDEG_RS02775 or SDEG_RS02770 | -
PPIACPT: Pyrophosphate:acetate phosphotransferase | Acetate + Diphosphate -> Acetyl phosphate + phosphate | cytosol | - | arcC or SDEG_RS07555 | -
D_LACD: D-Lactate dehydrogenase irreversible | 2 Ferricytochrome c + D-lactate -> 2 Ferrocytochrome C + 2 H+ + Pyruvate | cytosol | 1.1.2.4, 1.1.2.5 | SDEG_RS04945 | -
GLYOX: Hydroxyacylglutathione Hydrolase | H2O + (R)-S-lactoylglutathionate(1-) -> Reduced glutathione + H+ + D-lactate | cytosol | 3.1.2.6 | SDEG_RS03305 | -
LGTHL: Lactoylglutathione Lyase | Reduced glutathione + methylglyoxal -> (R)-S-lactoylglutathionate(1-) | cytosol | 4.4.1.5 | SDEG_RS02700 or WP_003049924.1 or WP_003058738.1 | -
LDH_D2: D-lactate dehydrogenase | D-lactate + Ubiquinone-8 -> Pyruvate + Ubiquinol-8 | cytosol | 1.1.2.4 | SDEG_RS04945 | -

Genes: SDEG_RS00315, SDEG_RS08805, SDEG_RS08810, SDEG_RS00695, WP_012766450.1, SDEG_RS09470, WP_003056076.1, SDEG_RS00320, SDEG_RS02780, SDEG_RS02775, SDEG_RS02770, SDEG_RS04945, SDEG_RS03305, SDEG_RS05165, SDEG_RS02700, WP_003049924.1, WP_003058738.1, SDEG_RS04520, I6H74_RS06495, SDEG_RS04330, SDEG_RS09230, SDEG_RS00855, SDEG_RS00825, SDEG_RS02115, SDEG_RS03090, WP_041788880.1, arcC, SDEG_RS07555, SDEG_RS04410, pta, WP_012767086.1, WP_003054306.1, WP_003061331.1, SDEG_RS05890, WP_012767088.1, SDEG_RS05885, SDEG_RS05900, SDEG_RS05895